One subsystem of SRR9220382.asm1 (Gibbons-Lab/2021_microbiome_course_data), a genome-scale metabolic model of an organism or community that the file does not name: 3 reactions and 3 genes.
The model file names no subsystems; reactions are grouped by the subsystem or pathway that their identifiers have in BiGG, VMH, KEGG or MetaCyc, so a group may be only a fragment of its pathway.

- 3-Hydroxypropanal + H+ + Nicotinamide adenine dinucleotide - reduced ⇌ 1,3-Propanediol + Nicotinamide adenine dinucleotide in the cytosol. 1,3-propanediol dehydrogenase (EC 1.1.1.202), encoded by k141_9_69.
- 2 H+ [periplasm] + Menaquinone 8 [cytosol] + Succinate [cytosol] → Fumarate [cytosol] + 2 H+ [cytosol] + Menaquinol 8 [cytosol]. Fumarate reductase / succinate dehydrogenase (irreversible) (periplasmic, membrane potential dissipating), encoded by k141_19_144.
- ATP + Phosphate + Pyruvate → AMP + H+ + Phosphoenolpyruvate + Diphosphate in the cytosol. Pyruvate,phosphate dikinase. (EC 2.7.9.1), encoded by k141_9_307.

Subsystem: Central Metabolism